Biotin metabolism - Candidatus Arthromitus sp. SFB-mouse-NL
KEGG pathway aso00780
Organism: Candidatus Arthromitus sp. SFB-mouse-NL (Prokaryotes > Bacteria > Clostridia > Neoarthromitus)
The steps and any description are KEGG's general ones. This genome's genes are matched to them by orthology.
Class: Metabolism > Metabolism of cofactors and vitamins

## Pimeloyl-ACP biosynthesis, BioC-BioH pathway, malonyl-ACP => pimeloyl-ACP (module M00572, partly present)
1. Malonyl-[acyl-carrier protein] => Malonyl-[acp] methyl ester. Reaction R09543. No gene is listed for this step.
2. Malonyl-[acp] methyl ester => 3-Ketoglutaryl-[acp] methyl ester. Malonyl-[acp] methyl ester + Malonyl-[acyl-carrier protein] <=> 3-Ketoglutaryl-[acp] methyl ester + CO2 + Acyl-carrier protein (R10115, EC 2.3.1.179). Catalysed by 3-oxoacyl-[acyl-carrier-protein] synthase II: fabF (SFBmNL_00922).
3. 3-Ketoglutaryl-[acp] methyl ester => 3-Hydroxyglutaryl-[acp] methyl ester. 3-Ketoglutaryl-[acp] methyl ester + NADPH + H+ <=> 3-Hydroxyglutaryl-[acp] methyl ester + NADP+ (R10116, EC 1.1.1.100). Catalysed by 3-oxoacyl-[acyl-carrier protein] reductase: fabG1 (SFBmNL_00233), fabG2 (SFBmNL_00923).
4. 3-Hydroxyglutaryl-[acp] methyl ester => Enoylglutaryl-[acp] methyl ester. 3-Hydroxyglutaryl-[acp] methyl ester <=> Enoylglutaryl-[acp] methyl ester + H2O (R10117, EC 4.2.1.59). Catalysed by 3-hydroxyacyl-[acyl-carrier-protein] dehydratase: fabZ (SFBmNL_00920).
5. Enoylglutaryl-[acp] methyl ester => Glutaryl-[acp] methyl ester. Enoylglutaryl-[acp] methyl ester + NADPH + H+ <=> Glutaryl-[acp] methyl ester + NADP+ (R10118, EC 1.3.1.10). Catalysed by enoyl-[acyl-carrier protein] reductase I: fabI (SFBmNL_01370).
6. Glutaryl-[acp] methyl ester => 3-Ketopimeloyl-[acp] methyl ester. Glutaryl-[acp] methyl ester + Malonyl-[acyl-carrier protein] <=> 3-Ketopimeloyl-[acp] methyl ester + CO2 + Acyl-carrier protein (R10119, EC 2.3.1.179). Catalysed by 3-oxoacyl-[acyl-carrier-protein] synthase II: fabF.
7. 3-Ketopimeloyl-[acp] methyl ester => 3-Hydroxypimeloyl-[acp] methyl ester. 3-Ketopimeloyl-[acp] methyl ester + NADPH + H+ <=> 3-Hydroxypimeloyl-[acp] methyl ester + NADP+ (R10120, EC 1.1.1.100). Catalysed by 3-oxoacyl-[acyl-carrier protein] reductase: fabG1, fabG2.
8. 3-Hydroxypimeloyl-[acp] methyl ester => Enoylpimeloyl-[acp] methyl ester. 3-Hydroxypimeloyl-[acp] methyl ester <=> Enoylpimeloyl-[acp] methyl ester + H2O (R10121, EC 4.2.1.59). Catalysed by 3-hydroxyacyl-[acyl-carrier-protein] dehydratase: fabZ.
9. Enoylpimeloyl-[acp] methyl ester => Pimeloyl-[acyl-carrier protein] methyl ester. Enoylpimeloyl-[acp] methyl ester + NADPH + H+ <=> Pimeloyl-[acyl-carrier protein] methyl ester + NADP+ (R10122, EC 1.3.1.10). Catalysed by enoyl-[acyl-carrier protein] reductase I: fabI.
10. Pimeloyl-[acyl-carrier protein] methyl ester => Pimeloyl-[acyl-carrier protein]. Reaction R09725. No gene is listed for this step.

## Further reactions
- Dethiobiotin => Biotin. Dethiobiotin + Sulfur donor + 2 S-Adenosyl-L-methionine + 2 e- + 2 H+ <=> Biotin + 2 L-Methionine + 2 5'-Deoxyadenosine (R01078, EC 2.8.1.6). Catalysed by biotin synthase: hydE (SFBmNL_00992).
- Biotin => Biotinyl-5'-AMP. ATP + Biotin <=> Diphosphate + Biotinyl-5'-AMP (R01074, EC 6.3.4.15). Catalysed by BirA family transcriptional regulator, biotin operon repressor / biotin---[acetyl-CoA-carboxylase] ligase: birA (SFBmNL_01291).
- Biotinyl-5'-AMP => Holo-[carboxylase]. Biotinyl-5'-AMP + Apo-[carboxylase] <=> AMP + Holo-[carboxylase] (R05145, EC 6.3.4.15). Catalysed by BirA family transcriptional regulator, biotin operon repressor / biotin---[acetyl-CoA-carboxylase] ligase: birA.
